One subsystem of BiGG (Jingyi-Cai/OptME), a genome-scale metabolic model of an organism or community that the file does not name: 30 reactions.
The model file names no subsystems; reactions are grouped by the subsystem or pathway that their identifiers have in BiGG, VMH, KEGG or MetaCyc, so a group may be only a fragment of its pathway.

reaction | equation | compartment | EC | gene rule | PMID
Glutaminase | L-Glutamine + H2O => L-Glutamate + Ammonium | compartment p | 1.4.1.13, 1.4.7.1, 3.5.1.2 | - | -
Glutathione oxidoreductase | Oxidized glutathione + H+ + NADPH <=> 2 Reduced glutathione + NADP+ | mitochondrion | 1.8.1.7 | - | -
Glutaminase | L-Glutamine + H2O => L-Glutamate + Ammonium | chloroplast | 1.4.1.13, 1.4.7.1, 3.5.1.2 | - | -
Arginine decarboxylase, chloroplast | L-Glutamate + H+ => 4-Aminobutanoate + CO2 | chloroplast | 4.1.1.15 | - | -
5-phosphoribosylamine:diphosphate phospho-alpha-D-ribosyltransferase, chloroplast | L-Glutamine + H2O + 5-Phospho-alpha-D-ribose 1-diphosphate => L-Glutamate + 2 H+ + Diphosphate + 5-Phospho-beta-D-ribosylamine | chloroplast | 2.4.2.14 | - | -
4-Aminobutyraldehyde:NAD+ oxidoreductase | 4-Aminobutanal + H2O + NADP+ => 4-Aminobutanoate + 2 H+ + NADPH | mitochondrion | 1.2.1, 1.2.1.3 | - | -
4-aminobutyrate transaminase, reversible (mitochondrial) | 4-Aminobutanoate + 2-Oxoglutarate => L-Glutamate + Succinic semialdehyde | mitochondrion | 2.6.1.19 | - | -
Glutamate dehydrogenase, mitochondria | L-Glutamate + H2O + NAD+ <=> 2-Oxoglutarate + H+ + NADH + Ammonium | mitochondrion | 1.4.1.2, 1.4.1.3, 1.4.1.4 | - | -
Glutamate dehydrogenase (NADP), mitochondrial | L-Glutamate + H2O + NADP+ <=> 2-Oxoglutarate + H+ + NADPH + Ammonium | mitochondrion | 1.4.1.13, 1.4.1.3, 1.4.1.4 | - | -
Succinate-semialdehyde:NAD+ oxidoreductase, mitochondria | H2O + NAD+ + Succinic semialdehyde => 2 H+ + NADH + Succinate | mitochondrion | 1.2.1.16, 1.2.1.24 | - | -
Succinate-semialdehyde:NADP+ oxidoreductase Glutamate metabolism / Tyrosine metabolism / Butanoate metabolism EC:1.2.1.16 | H2O + NADP+ + Succinic semialdehyde => 2 H+ + NADPH + Succinate | mitochondrion | 1.2.1.16, 1.2.1.79 | - | -
Formation of 4-Hydroxy-Butyrate | H+ + NADH + Succinic semialdehyde => 4-Hydroxy-Butyrate + NAD+ | mitochondrion | - | - | -
1 pyrroline 5 carboxylate dehydrogenase  mitochondrial | 1-Pyrroline-5-carboxylate + 2 H2O + NAD+ => L-Glutamate + H+ + NADH | mitochondrion | 1.2.1.88, 1.5.1.12 | - | -
UDP N acetylglucosamine diphosphorylase | N-Acetyl-D-glucosamine 1-phosphate + H+ + UTP => Diphosphate + UDP-N-acetyl-D-galactosamine | cytosol | 2.7.7.23 | - | -
Chitin synthase | UDP-N-acetyl-D-galactosamine => Chitin monomer + H+ + UDP | cytosol | - | - | -
Chitin deacetylase | Chitin monomer + H2O => Acetate + Chitosan + H+ | cytosol | - | - | -
Carbamoyl-phosphate synthase (ammonia) (mitochondria | 2 ATP + Bicarbonate + Ammonium => 2 ADP + Carbamoyl phosphate + 2 H+ + Phosphate | mitochondrion | 6.3.4.16, 6.3.5.5 | - | -
Glutaminase (mitochondrial) | L-Glutamine + H2O => L-Glutamate + Ammonium | mitochondrion | 1.4.1.13, 1.4.7.1, 3.5.1.2 | - | -
Glutathione-disulfide reductase (NADP), chloroplast | Oxidized glutathione + H+ + NADPH <=> 2 Reduced glutathione + NADP+ | chloroplast | 1.8.1.7 | - | -
Glutathione-disulfide reductase, chloroplast | Oxidized glutathione + H+ + NADH => 2 Reduced glutathione + NAD+ | chloroplast | 1.8.1.7 | - | -
Glutamate synthase (ferrodoxin dependent) | 2-Oxoglutarate + 2 Reduced ferredoxin + L-Glutamine => 2 Oxidized ferredoxin + 2 L-Glutamate + 2 H+ | chloroplast | 1.4.7.1 | - | -
Glutamine synthetase | ATP + L-Glutamate + Ammonium => ADP + L-Glutamine + H+ + Phosphate | cytosol | 6.3.1.2 | - | -
Glutamate synthase (NADPH) | 2-Oxoglutarate + L-Glutamine + H+ + NADPH => 2 L-Glutamate + NADP+ | cytosol | 1.4.1.13 | - | -
Glutamate Decarboxylase | L-Glutamate + H+ => 4-Aminobutanoate + CO2 | cytosol | 4.1.1.15 | - | -
Glutamate dehydrogenase  NAD | L-Glutamate + H2O + NAD+ <=> 2-Oxoglutarate + H+ + NADH + Ammonium | cytosol | 1.4.1.2, 1.4.1.3, 1.4.1.4 | - | -
Glutamate synthase  NADH2 | 2-Oxoglutarate + L-Glutamine + H+ + NADH => 2 L-Glutamate + NAD+ | cytosol | 1.4.1.14 | - | -
Glutamate dehydrogenase (NADP) | L-Glutamate + H2O + NADP+ <=> 2-Oxoglutarate + H+ + NADPH + Ammonium | cytosol | 1.4.1.13, 1.4.1.3, 1.4.1.4 | - | -
GLUS F420 | 2-Oxoglutarate + Coenzyme ferredoxin 420-2 (reduced) + L-Glutamine => Coenzyme ferredoxin 420-2 (oxidized) + 2 L-Glutamate | cytosol | - | - | -
Aspartate transaminase | 3-Sulfino-L-alanine + 2-Oxoglutarate => L-Glutamate + 3 Sulfinylpyruvate | cytosol | - | - | -
Glutaminase | L-Glutamine + H2O => L-Glutamate + Ammonium | cytosol | 1.4.1.13, 1.4.7.1, 3.5.1.2 | - | -

Subsystem: Glutamate metabolism